filtered-Reactions.tbl (DriesClose/Validation-PaRMMoSaHN): phenylethanol biosynthesis
Organism: an organism or community that the file does not name
17 reactions and 6 genes.

- NAD + Ethanol <=> H+ + NADH + Acetaldehyde in the cytosol. Ethanol:NAD+ oxidoreductase (EC 1.1.1.1), encoded by OCPOBL_06535 or OCPOBL_15640.
- NAD + Glycerol <=> H+ + NADH + D-Glyceraldehyde in the cytosol. Glycerol:NAD+ oxidoreductase (EC 1.1.1.1), encoded by OCPOBL_06535 or OCPOBL_15640 or OCPOBL_23490.
- NAD + Retinol <=> H+ + NADH + Retinal in the cytosol. Retinol:NAD+ oxidoreductase (EC 1.1.1.1), encoded by OCPOBL_06535 or OCPOBL_15640.
- H+ + NADH + Propanal <=> NAD + Optal in the cytosol. Propane-1,3-diol:NAD+ 1-oxidoreductase (EC 1.1.1.1), encoded by OCPOBL_06535 or OCPOBL_10960 or OCPOBL_14770 or OCPOBL_15640 or OCPOBL_18875.
- NAD + 2-phenylethanol <=> H+ + NADH + alpha-Tolualdehyde in the cytosol. Phenylethylalcohol:NAD+ oxidoreductase (EC 1.1.1.1), encoded by OCPOBL_06535 or OCPOBL_15640.
- NAD + Tyrosol <=> H+ + NADH + 4-Hydroxyphenylacetaldehyde in the cytosol. 4-Hydroxyphenylethanol:NAD+ oxidoreductase (EC 1.1.1.1), encoded by OCPOBL_06535 or OCPOBL_15640.
- NAD + 5beta-Cholestane-3alpha,7alpha,26-triol <=> H+ + NADH + 3alpha,7alpha-Dihydroxy-5beta-cholestan-26-al in the cytosol. rxn03282 (EC 1.1.1.1), encoded by OCPOBL_06535 or OCPOBL_15640.
- NAD + 3,4-Dihydroxyphenylethyleneglycol <=> H+ + NADH + 3,4-Dihydroxymandelaldehyde in the cytosol. 3,4-Dihydroxyphenylethyleneglycol:NAD+ oxidoreductase (EC 1.1.1.1), encoded by OCPOBL_06535 or OCPOBL_15640.
- NAD + Isoamyl alcohol <=> H+ + NADH + 3-Methylbutanal in the cytosol. 3-Methylbutanol:NAD(P) oxidoreductase (EC 1.1.1.1), encoded by OCPOBL_06535 or OCPOBL_15640.
- NAD + 1-Naphthalenemethanol <=> H+ + NADH + 1-Naphthaldehyde in the cytosol. 1-hydroxymethylnaphthalene:NAD+ oxidoreductase (EC 1.1.1.1), encoded by OCPOBL_06535 or OCPOBL_15640.
- NAD + (2-Naphthyl)methanol <=> H+ + NADH + 2-Naphthaldehyde in the cytosol. (2-naphthyl)methanol:NAD+ oxidoreductase (EC 1.1.1.1), encoded by OCPOBL_06535 or OCPOBL_15640.
- H+ + NADH + Chloral hydrate => H2O + NAD + Trichloroethanol in the cytosol. Trichloroethanol:NAD+ oxidoreductase (EC 1.1.1.1), encoded by OCPOBL_06535 or OCPOBL_15640.
- H+ + NADH + Aldophosphamide <=> NAD + Alcophosphamide in the cytosol. alcophosphamide:NAD+ oxidoreductase (EC 1.1.1.1), encoded by OCPOBL_06535 or OCPOBL_15640.
- NAD + 2-Phenyl-1,3-propanediol monocarbamate <=> H+ + NADH + 3-Carbamoyl-2-phenylpropionaldehyde in the cytosol. 2-phenyl-1,3-propanediol monocarbamate:NAD+ oxidoreductase (EC 1.1.1.1), encoded by OCPOBL_06535 or OCPOBL_15640.
- NAD + 4-Hydroxy-5-phenyltetrahydro-1,3-oxazin-2-one <=> H+ + NADH + 5-Phenyl-1,3-oxazinane-2,4-dione in the cytosol. 4-hydroxy-5-phenyltetrahydro-1,3-oxazin-2-one:NAD+ oxidoreductase (EC 1.1.1.1), encoded by OCPOBL_06535 or OCPOBL_15640.
- NAD + trans-3-Chloro-2-propene-1-ol <=> H+ + NADH + 3-Chloroallyl aldehyde in the cytosol. trans-3-Chloro-2-propene-1-ol:NAD+ oxidoreductase (EC 1.1.1.1), encoded by OCPOBL_06535 or OCPOBL_15640.
- NAD + cis-3-Chloro-2-propene-1-ol <=> H+ + NADH + cis-3-Chloroallyl aldehyde in the cytosol. cis-3-Chloro-2-propene-1-ol:NAD+ oxidoreductase (EC 1.1.1.1), encoded by OCPOBL_06535 or OCPOBL_15640.